One subsystem of Lahtvee2016 - Automatically generated model for S. cerevisiae - osmo400_2 (BioModels MODEL1511100013), a genome-scale metabolic model of Saccharomyces cerevisiae: 10 reactions.

1. Dihydroxyacetone kinase 1, EC 2.7.1.29
   ATP + glycerone => ADP + glycerone phosphate  (cytosol)

2. Glycerol-3-phosphate dehydrogenase [NAD+] 1, EC 1.1.1.8
   NADH + glycerone phosphate => NAD(+) + sn-glycerol 3-phosphate  (cytosol)

3. Glycerol-3-phosphate O-acyltransferase 2, EC 2.3.1.15
   sn-glycerol 3-phosphate + acyl CoAs => CoA + acyl-sn-glycerol 3-phosphates  (cytosol)

4. Glycerol-3-phosphate O-acyltransferase 1, EC 2.3.1.15
   CoA + acyl-sn-glycerol 3-phosphates => sn-glycerol 3-phosphate + acyl CoAs  (cytosol)

5. Diacylglycerol O-acyltransferase 1, EC 2.3.1.20
   diglycerides + acyl CoAs => CoA + triglycerides  (cytosol)

6. Dihydroxyacetone phosphate acyltransferase 2, EC 2.3.1.42
   glycerone phosphate + acyl CoAs => CoA + acylglycerone phosphates  (cytosol)

7. NADPH-dependent 1-acyldihydroxyacetone phosphate reductase, EC 1.1.1.101
   NADPH + acylglycerone phosphates => NADP(+) + acyl-sn-glycerol 3-phosphates  (cytosol)

8. Dihydroxyacetone phosphate acyltransferase 1, EC 2.3.1.42
   CoA + acylglycerone phosphates => glycerone phosphate + acyl CoAs  (cytosol)

9. Glycerol-3-phosphate dehydrogenase, mitochondrial, EC 1.1.99.5
   FAD [mitochondria] + sn-glycerol 3-phosphate [cytosol] => FADH2 [mitochondria] + glycerone phosphate [cytosol]

10. Glycerol kinase, EC 2.7.1.30
   ATP + glycerol => ADP + sn-glycerol 3-phosphate  (cytosol)

Subsystem: Glycerol metabolism (glycerolipid metabolism)